Transport in Polyangium brachysporum DSM 7029
Subsystem of EMBL GEMs Polyangium brachysporum DSM 7029, a genome-scale metabolic model of Polyangium brachysporum DSM 7029. It holds 68 reactions and 68 genes.
The model file names no subsystems; reactions are grouped by the subsystem or pathway that their identifiers have in BiGG, VMH, KEGG or MetaCyc, so a group may be only a fragment of its pathway.

1. 2 Phosphoglycolate transport inout via proton symport
   H+ [extracellular space] + 2-Phosphoglycolate [extracellular space] ⇌ 2-Phosphoglycolate [cytosol] + H+ [cytosol]

2. Acetoin transport via ABC system
   ATP [cytosol] + H2O [cytosol] + R Acetoin [extracellular space] → ADP [cytosol] + H+ [cytosol] + Phosphate [cytosol] + R Acetoin [cytosol]

3. L-alanine transport via ABC system
   ATP [cytosol] + H2O [cytosol] + L-Alanine [extracellular space] → ADP [cytosol] + L-Alanine [cytosol] + H+ [cytosol] + Phosphate [cytosol]
   Genes: WP_047195700.1 and WP_047195919.1 and WP_047195920.1 and WP_047195921.1 and WP_047197584.1

4. L-aspartate transport via ABC system, EC 3.6.3.21
   ATP [cytosol] + H2O [cytosol] + L-Aspartate [extracellular space] → ADP [cytosol] + L-Aspartate [cytosol] + H+ [cytosol] + Phosphate [cytosol]
   Genes: WP_047193711.1 and WP_047193712.1 and WP_047193713.1 and WP_047193714.1

5. Butanesulfonate transport via ABC system
   ATP [cytosol] + H2O [cytosol] + Butanesulfonate [extracellular space] → ADP [cytosol] + H+ [cytosol] + Phosphate [cytosol] + Butanesulfonate [cytosol]
   Genes: WP_047195035.1 and WP_047196432.1 and WP_083438694.1

6. Calcium transport inout via proton antiporter
   Calcium [cytosol] + H+ [extracellular space] ⇌ H+ [cytosol] + Calcium [extracellular space]

7. Cadminum transport out via antiport
   Cadmium [cytosol] + H+ [extracellular space] + Potassium [extracellular space] → H+ [cytosol] + Potassium [cytosol] + Cadmium [extracellular space]

8. Citrate transport in via Ni complex
   Citrate [extracellular space] + H+ [extracellular space] + Nickel [extracellular space] → Citrate [cytosol] + H+ [cytosol] + Nickel [cytosol]

9. Cobalt (Co+2) transport via diffusion (extracellular to cytoplasm)
   Co2+ [cytosol] ⇌ Co2+ [extracellular space]
   Genes: WP_047193649.1 or WP_047196069.1

10. Chromate transport out via proton antiport
   H+ [extracellular space] + Chromate [cytosol] → H+ [cytosol] + Chromate [extracellular space]
   Genes: WP_047195025.1 or WP_047195163.1

11. Copper export via ATPase, EC 3.6.3.4
   ATP [cytosol] + Cu2+ [cytosol] + H2O [cytosol] → ADP [cytosol] + H+ [cytosol] + Phosphate [cytosol] + Cu2+ [extracellular space]
   Genes: WP_047196031.1 or WP_083438444.1

12. Diacetyl transport out via proton antiport
   H+ [extracellular space] + Diacetyl [cytosol] → H+ [cytosol] + Diacetyl [extracellular space]

13. Dextrin transport in via proton symport
   H+ [extracellular space] + Dextrin [extracellular space] → H+ [cytosol] + Dextrin [cytosol]

14. Ethanolamine transport inout via proton symport
   Ethanolamine [extracellular space] + H+ [extracellular space] → Ethanolamine [cytosol] + H+ [cytosol]
   Genes: WP_047197144.1

15. Ethanesulfonate transport via ABC system
   ATP [cytosol] + H2O [cytosol] + Ethanesulfonate [extracellular space] → ADP [cytosol] + H+ [cytosol] + Phosphate [cytosol] + Ethanesulfonate [cytosol]
   Genes: WP_047195035.1 and WP_047196432.1 and WP_083438694.1

16. Iron (II) transport via ABC system
   ATP [cytosol] + H2O [cytosol] + Fe2+ [extracellular space] → ADP [cytosol] + Fe2+ [cytosol] + H+ [cytosol] + Phosphate [cytosol]
   Genes: WP_047196381.1 or WP_053013489.1 or (WP_047194380.1 and WP_047197728.1)

17. Iron (III) transport via ABC system, EC 3.6.3.30
   ATP [cytosol] + H2O [cytosol] + Fe3+ [extracellular space] → ADP [cytosol] + Fe3+ [cytosol] + H+ [cytosol] + Phosphate [cytosol]
   Genes: WP_047194380.1 and WP_047197728.1

18. Formate transport in via proton symport
   Formate [extracellular space] + H+ [extracellular space] → Formate [cytosol] + H+ [cytosol]
   Genes: WP_047194408.1

19. D-fructose transport via PEP:Pyr PTS
   Phosphoenolpyruvate [cytosol] + D-Fructose [extracellular space] → D-Fructose 1-phosphate [cytosol] + Pyruvate [cytosol]
   Genes: WP_047193203.1 or (WP_047193203.1 and WP_047193631.1 and WP_047196591.1)

20. Galactarate transport in via proton symport
   H+ [extracellular space] + D Galactarate [extracellular space] → H+ [cytosol] + D Galactarate [cytosol]

21. D-galacturonate transport via proton symport, reversible
   D-Galacturonate [extracellular space] + H+ [extracellular space] ⇌ D-Galacturonate [cytosol] + H+ [cytosol]
   Genes: WP_047193112.1

22. D-glucose transport via ABC system, EC 3.6.3.17
   ATP [cytosol] + H2O [cytosol] + D-Glucose [extracellular space] → ADP [cytosol] + D-Glucose [cytosol] + H+ [cytosol] + Phosphate [cytosol]
   Genes: WP_047195208.1 and WP_047195349.1 and WP_047195350.1

23. D-glucuronate transport via proton symport, reversible
   D-Glucuronate [extracellular space] + H+ [extracellular space] ⇌ D-Glucuronate [cytosol] + H+ [cytosol]
   Genes: WP_047193112.1

24. L-glutamate transport via ABC system, EC 3.6.3.21
   ATP [cytosol] + H2O [cytosol] + L-Glutamate [extracellular space] → ADP [cytosol] + L-Glutamate [cytosol] + H+ [cytosol] + Phosphate [cytosol]
   Genes: (WP_047193686.1 and WP_047196649.1) or (WP_047193711.1 and WP_047193712.1 and WP_047193713.1 and WP_047193714.1)

25. Glycine betaine transport via proton symport, reversible
   Glycine betaine [extracellular space] + H+ [extracellular space] ⇌ Glycine betaine [cytosol] + H+ [cytosol]

26. Sn-Glycerol 3-phosphate transport via ABC system, EC 3.6.3.20
   ATP [cytosol] + H2O [cytosol] + Glycerol 3-phosphate [extracellular space] → ADP [cytosol] + Glycerol 3-phosphate [cytosol] + H+ [cytosol] + Phosphate [cytosol]
   Genes: WP_047193885.1 and WP_047193886.1 and WP_047193887.1 and WP_047193888.1

27. Hexadecanoate transport via proton symport
   H+ [extracellular space] + Hexadecanoate (n-C16:0) [extracellular space] → H+ [cytosol] + Hexadecanoate (n-C16:0) [cytosol]
   Genes: WP_047193464.1

28. Hexadecanoate transport via proton symport
   H+ [periplasm] + Hexadecanoate (n-C16:0) [periplasm] → H+ [cytosol] + Hexadecanoate (n-C16:0) [cytosol]
   Genes: WP_047193464.1 or WP_047195415.1

29. Hexanesulfonate transport via ABC system
   ATP [cytosol] + H2O [cytosol] + Hexanesulfonate [extracellular space] → ADP [cytosol] + H+ [cytosol] + Phosphate [cytosol] + Hexanesulfonate [cytosol]
   Genes: WP_047195035.1 and WP_047196432.1 and WP_083438694.1

30. Ydroxyphenylacetate transport in via proton symporter
   H+ [extracellular space] + 4-Hydroxyphenylacetate [extracellular space] ⇌ H+ [cytosol] + 4-Hydroxyphenylacetate [cytosol]

31. L-isoleucine transport via ABC system
   ATP [cytosol] + H2O [cytosol] + L-Isoleucine [extracellular space] → ADP [cytosol] + H+ [cytosol] + L-Isoleucine [cytosol] + Phosphate [cytosol]
   Genes: WP_047195700.1 and WP_047195919.1 and WP_047195920.1 and WP_047195921.1 and WP_047197584.1

32. Inositol transport in via proton symport
   H+ [extracellular space] + Myo-Inositol [extracellular space] ⇌ H+ [cytosol] + Myo-Inositol [cytosol]

33. Isethionate transport via ABC system
   ATP [cytosol] + H2O [cytosol] + Isethionate [extracellular space] → ADP [cytosol] + H+ [cytosol] + Phosphate [cytosol] + Isethionate [cytosol]
   Genes: WP_047195035.1 and WP_047196432.1 and WP_083438694.1

34. Potassium transport via uniport (facilitated diffusion)
   Potassium [extracellular space] → Potassium [cytosol]
   Genes: WP_083438395.1

35. L-leucine transport via ABC system
   ATP [cytosol] + H2O [cytosol] + L-Leucine [extracellular space] → ADP [cytosol] + H+ [cytosol] + L-Leucine [cytosol] + Phosphate [cytosol]
   Genes: (WP_047195324.1 and WP_047195700.1 and WP_047195919.1 and WP_047195920.1 and WP_047195921.1) or (WP_047195700.1 and WP_047195919.1 and WP_047195920.1 and WP_047195921.1 and WP_047197584.1)

36. L LACt3
   L-Lactate [cytosol] + H+ [extracellular space] → H+ [cytosol] + L-Lactate [extracellular space]
   Genes: WP_047197291.1

37. L lysine transport out via proton antiport reversible
   L-Lysine [cytosol] + H+ [extracellular space] → H+ [cytosol] + L-Lysine [extracellular space]
   Genes: WP_047193293.1

38. D malate transport in via proton symport
   H+ [extracellular space] + D-Malate [extracellular space] → H+ [cytosol] + D-Malate [cytosol]

39. Maltose transport via ABC system, EC 3.6.3.19
   ATP [cytosol] + H2O [cytosol] + Maltose [extracellular space] → ADP [cytosol] + H+ [cytosol] + Maltose [cytosol] + Phosphate [cytosol]
   Genes: (WP_047195208.1 and WP_047195349.1 and WP_047195350.1) or (WP_047195257.1 and WP_047195259.1 and WP_047195260.1 and WP_047195261.1 and WP_047197857.1)

40. MALTHPabc
   ATP [cytosol] + H2O [cytosol] + Maltoheptaose [extracellular space] → ADP [cytosol] + H+ [cytosol] + Maltoheptaose [cytosol] + Phosphate [cytosol]
   Genes: WP_047195208.1 and WP_047195349.1 and WP_047195350.1

41. Maltohexaose transport via ABC system
   ATP [cytosol] + H2O [cytosol] + Maltohexaose [extracellular space] → ADP [cytosol] + H+ [cytosol] + Maltohexaose [cytosol] + Phosphate [cytosol]
   Genes: WP_047195257.1 and WP_047195259.1 and WP_047195260.1 and WP_047195261.1 and WP_047197857.1

42. Maltotriose transport via ABC system, EC 3.6.3
   ATP [cytosol] + H2O [cytosol] + Maltotriose [extracellular space] → ADP [cytosol] + H+ [cytosol] + Maltotriose [cytosol] + Phosphate [cytosol]
   Genes: WP_047195257.1 and WP_047195259.1 and WP_047195260.1 and WP_047195261.1 and WP_047197857.1

43. L-methionine transport via ABC system
   ATP [cytosol] + H2O [cytosol] + L-Methionine [extracellular space] → ADP [cytosol] + H+ [cytosol] + L-Methionine [cytosol] + Phosphate [cytosol]
   Genes: WP_047194382.1 and WP_047194383.1 and WP_047194384.1

44. Magnesium transport in/out via permease (no H+)
   Magnesium [extracellular space] → Magnesium [cytosol]
   Genes: WP_047193649.1 or WP_047196069.1

45. Methanesulfonate transport via ABC system
   ATP [cytosol] + H2O [cytosol] + Methanesulfonate [extracellular space] → ADP [cytosol] + H+ [cytosol] + Methanesulfonate [cytosol] + Phosphate [cytosol]
   Genes: WP_047195035.1 and WP_047196432.1 and WP_083438694.1

46. Nitrate transport in via proton symport
   H+ [extracellular space] + Nitrate [extracellular space] → H+ [cytosol] + Nitrate [cytosol]
   Genes: WP_047195429.1

47. Nitrate transport in via nitrite antiport
   Nitrite [cytosol] + Nitrate [extracellular space] → Nitrate [cytosol] + Nitrite [extracellular space]
   Genes: WP_047194816.1

48. O-antigen unit (O5) translocase
   H+ [periplasm] + Undecaprenyl diphosphate galactose-rhamnose-mannose-abequose-acetyl [cytosol] → H+ [cytosol] + Undecaprenyl diphosphate galactose-rhamnose-mannose-abequose-acetyl [periplasm]

49. O-antigen unit (O5) translocase
   Undecaprenyl diphosphate galactose-rhamnose-mannose-abequose-acetyl [periplasm] → Undecaprenyl diphosphate galactose-rhamnose-mannose-abequose-acetyl [extracellular space]

50. Octadecanoate transport via proton symport
   H+ [extracellular space] + Octadecanoate (n-C18:0) [extracellular space] → H+ [cytosol] + Octadecanoate (n-C18:0) [cytosol]
   Genes: WP_047193464.1

51. Octadecanoate transport via proton symport
   H+ [periplasm] + Octadecanoate (n-C18:0) [periplasm] → H+ [cytosol] + Octadecanoate (n-C18:0) [cytosol]
   Genes: WP_053013349.1

52. Octadecenoate transport via proton symport
   H+ [periplasm] + Octadecenoate (n-C18:1) [periplasm] → H+ [cytosol] + Octadecenoate (n-C18:1) [cytosol]
   Genes: WP_053013349.1

53. Pdima translocase
   Phthiocerol dimycocerosate A (Mtb) [cytosol] → Phthiocerol dimycocerosate A (Mtb) [extracellular space]

54. Phosphate transport via ABC system, EC 3.6.3.27
   ATP [cytosol] + H2O [cytosol] + Phosphate [extracellular space] → ADP [cytosol] + H+ [cytosol] + 2 Phosphate [cytosol]
   Genes: WP_047194677.1 and WP_047194678.1 and WP_047194679.1 and WP_083438685.1

55. Phosphate transport in/out via three Na+ symporter
   3 Sodium [extracellular space] + Phosphate [extracellular space] → 3 Sodium [cytosol] + Phosphate [cytosol]
   Genes: WP_083438547.1

56. Putrescine transport via ABC system, EC 3.6.3.31
   ATP [cytosol] + H2O [cytosol] + Putrescine [extracellular space] → ADP [cytosol] + H+ [cytosol] + Phosphate [cytosol] + Putrescine [cytosol]
   Genes: WP_047195234.1 and WP_047195235.1 and WP_047195236.1 and WP_083438308.1

57. Agmatine/putrescine antiporter (periplasm)
   Putrescine [cytosol] + Agmatine [periplasm] ⇌ Agmatine [cytosol] + Putrescine [periplasm]
   Genes: WP_047193238.1

58. D-ribose transport via ABC system, EC 3.6.3.17
   ATP [cytosol] + H2O [cytosol] + D-Ribose [extracellular space] → ADP [cytosol] + H+ [cytosol] + Phosphate [cytosol] + D-Ribose [cytosol]
   Genes: WP_047195208.1 and WP_047195349.1 and WP_047195350.1

59. SKMt2
   H+ [extracellular space] + Shikimate [extracellular space] ⇌ H+ [cytosol] + Shikimate [cytosol]
   Genes: WP_047196530.1

60. Sulfate transport in via proton symport
   H+ [extracellular space] + Sulfate [extracellular space] → H+ [cytosol] + Sulfate [cytosol]
   Genes: WP_047193929.1 or WP_047193976.1

61. Sulfur diffusion
   Sulfur [extracellular space] ⇌ Sulfur [cytosol]
   Genes: none (spontaneous)

62. Sulfoacetate transport via ABC system
   ATP [cytosol] + H2O [cytosol] + Sulfoacetate [extracellular space] → ADP [cytosol] + H+ [cytosol] + Phosphate [cytosol] + Sulfoacetate [cytosol]
   Genes: WP_047195035.1 and WP_047196432.1 and WP_083438694.1

63. Taurine transport via ABC system, EC 3.6.3.36
   ATP [cytosol] + H2O [cytosol] + Taurine [extracellular space] → ADP [cytosol] + H+ [cytosol] + Phosphate [cytosol] + Taurine [cytosol]
   Genes: WP_047195035.1 and WP_047196432.1 and WP_083438694.1

64. Trehalose  transport via ABC system
   ATP [cytosol] + H2O [cytosol] + Trehalose [extracellular space] → ADP [cytosol] + H+ [cytosol] + Phosphate [cytosol] + Trehalose [cytosol]
   Genes: WP_047195208.1 and WP_047195349.1 and WP_047195350.1

65. Tetradecanoate transport via proton symport
   H+ [extracellular space] + Tetradecanoate (n-C14:0) [extracellular space] → H+ [cytosol] + Tetradecanoate (n-C14:0) [cytosol]
   Genes: WP_047193464.1

66. Uracil transport in via proton symport
   H+ [extracellular space] + Uracil [extracellular space] → H+ [cytosol] + Uracil [cytosol]
   Genes: WP_047193021.1

67. L-valine transport via ABC system
   ATP [cytosol] + H2O [cytosol] + L-Valine [extracellular space] → ADP [cytosol] + H+ [cytosol] + Phosphate [cytosol] + L-Valine [cytosol]
   Genes: WP_047195700.1 and WP_047195919.1 and WP_047195920.1 and WP_047195921.1 and WP_047197584.1

68. D-xylose transport via ABC system
   ATP [cytosol] + H2O [cytosol] + D-Xylose [extracellular space] → ADP [cytosol] + H+ [cytosol] + Phosphate [cytosol] + D-Xylose [cytosol]
   Genes: WP_047195208.1 and WP_047195349.1 and WP_047195350.1

Genes: WP_047193238.1, WP_047195700.1, WP_047195919.1, WP_047195920.1, WP_047195921.1, WP_047197584.1, WP_047193711.1, WP_047193712.1, WP_047193713.1, WP_047193714.1, WP_047195035.1, WP_047196432.1, WP_083438694.1, WP_047193649.1, WP_047196069.1, WP_047195025.1, WP_047195163.1, WP_047196031.1, WP_083438444.1, WP_047197144.1, WP_047196381.1, WP_053013489.1, WP_047194380.1, WP_047197728.1, WP_047194408.1, WP_047193203.1, WP_047193631.1, WP_047196591.1, WP_047193112.1, WP_047195208.1, WP_047195349.1, WP_047195350.1, WP_047193686.1, WP_047196649.1, WP_047193885.1, WP_047193886.1, WP_047193887.1, WP_047193888.1, WP_047193464.1, WP_047195415.1, WP_083438395.1, WP_047195324.1, WP_047197291.1, WP_047193293.1, WP_047195257.1, WP_047195259.1, WP_047195260.1, WP_047195261.1, WP_047197857.1, WP_047194382.1, WP_047194383.1, WP_047194384.1, WP_047195429.1, WP_047194816.1, WP_053013349.1, WP_047194677.1, WP_047194678.1, WP_047194679.1, WP_083438685.1, WP_083438547.1, WP_047195234.1, WP_047195235.1, WP_047195236.1, WP_083438308.1, WP_047196530.1, WP_047193929.1, WP_047193976.1, WP_047193021.1